Triacylglycerol Synthesis in an organism or community that the file does not name
Subsystem of BC01_08 (blhansen/GEM_method_review), a genome-scale metabolic model of an organism or community that the file does not name. It holds 3 reactions and 5 genes.
The model file names no subsystems; reactions are grouped by the subsystem or pathway that their identifiers have in BiGG, VMH, KEGG or MetaCyc, so a group may be only a fragment of its pathway.

reaction | equation | compartment | EC | gene rule | PMID
diacylglycerol acyltransferase | fatty acyl-CoA + diglyceride -> coenzyme A(4-) + 4 proton + triglyceride | cytoplasm | - | HGNC:16940 or HGNC:2843 | -
lipase | diglyceride + water -> fatty acid anion + proton + monoglyceride | cytoplasm | - | HGNC:1848 or HGNC:6677 | -
lipase | water + monoglyceride -> fatty acid anion + glycerol + proton | cytoplasm | - | HGNC:17038 | -

Genes: HGNC:16940, HGNC:2843, HGNC:1848, HGNC:6677, HGNC:17038